Cell wall biosynthesis in Weissella cibaria KACC 11862
Subsystem of AGORA 1.03 Weissella cibaria KACC 11862, a genome-scale metabolic model of Weissella cibaria KACC 11862. It holds 59 reactions and 28 genes.

1. R07384
   CMP + 2 proton + Plasmenylethanolamine <=> 1-Alkenyl-2-acylglycerol + CDP-ethanolamine(1-)  (cytosol)
   Genes: g.28337.CDS.1273

2. CDP-glycerol polyglycerophosphate glycerophosphotransferase
   N-Acetyl-beta-D-mannosaminyl-1,4-N-acetyl-D- glucosaminyldiphosphoundecaprenol + 45 CDPglycerol <=> 45 CMP + 45 proton + Prenol-45n teichoic acid  (cytosol)
   Genes: unknown gene

3. D-alanine-polyphosphoribitol ligase
   45 D-alanine + 45 ATP + Prenol-45n teichoic acid => 45 AMP + 45 Water + 45 Diphosphate + Prenol-45n teichoic acid-alanine substituted  (cytosol)
   Genes: g.28337.CDS.409 and g.28337.CDS.378 and g.28337.CDS.488 and g.28337.CDS.762

4. Teichoic acid D-alanine substituted export
   Peptidoglycan polymer (n-1 subunits) + Prenol-45n teichoic acid-alanine substituted <=> glycerol teichoic acid (n=45), linked, D-ala substituted + Undecaprenyl phosphate  (cytosol)
   Genes: unknown gene

5. UDP-N-acetylglucosamine:undecaprenylphosphate N-acetylglucosamine -1-phosphate transferase
   UDP-N-acetyl-alpha-D-glucosamine(2-) + Undecaprenyl phosphate => UMP + Undecaprenyl diphospho N-acetyl-glucosamine  (cytosol)
   Genes: unknown gene

6. Minor teichoic acid synthesis (n=30)
   Water + 30 UDP-N-acetyl-D-galactosamine(2-) + 30 UDPglucose <=> minor teichoic acid (acetylgalactosamine glucose phosphate, n=30) + 30 UDP + 30 UMP  (cytosol)
   Genes: unknown gene

7. phospho-N-acetylmuramoyl-pentapeptide-transferase (gamma-glutamate), EC 2.7.8.13
   UDP-N-acetylmuramoyl-L-alanyl-gamma-D-glutamyl-L-lysyl-D-alanyl-D-alanine + Undecaprenyl phosphate => Undecaprenyl-diphospho-N-acetylmuramoyl-L-alanyl-gamma-D-glutamyl-L-lysyl-D-alanyl-D-alanine + UMP  (cytosol)
   Genes: g.28337.CDS.1273

8. UDP-N-acetylglucosamine-N-acetylmuramyl-(pentapeptide)pyrophosphoryl-undecaprenol N-acetylglucosamine transferase, EC 2.4.1.227
   Undecaprenyl-diphospho-N-acetylmuramoyl-L-alanyl-gamma-D-glutamyl-L-lysyl-D-alanyl-D-alanine + UDP-N-acetyl-alpha-D-glucosamine(2-) => proton + Undecaprenyl-diphospho-N-acetylmuramoyl-(N-acetylglucosamine)-L-alanyl-gamma-D-glutamyl-L-lysyl-D-alanyl-D-alanine + UDP  (cytosol)
   Genes: g.28337.CDS.1175

9. glutamine synthetase (uaaGgla), EC 6.3.1.2, 6.3.5.-
   ATP + Ammonium + Undecaprenyl-diphospho-N-acetylmuramoyl-(N-acetylglucosamine)-L-alanyl-gamma-D-glutamyl-L-lysyl-D-alanyl-D-alanine => ADP + proton + hydrogenphosphate + Undecaprenyl-diphospho-N-acetylmuramoyl-(N-acetylglucosamine)-L-alanyl-D-isoglutaminyl-L-lysyl-D-alanyl-D-alanine  (cytosol)
   Genes: g.28337.CDS.174

10. phospho-N-acetylmuramoyl-pentapeptide-transferase (meso-2,6-diaminopimelate), EC 2.7.8.13
   Undecaprenyl phosphate + UDP-N-acetylmuramoyl-L-alanyl-D-glutamyl-meso-2,6-diaminopimeloyl-D-alanyl-D-alanine => Undecaprenyl-diphospho-N-acetylmuramoyl-L-alanyl-D-glutamyl-meso-2,6-diaminopimeloyl-D-alanyl-D-alanine + UMP  (cytosol)
   Genes: g.28337.CDS.1273

11. UDP-N-acetylglucosamine-N-acetylmuramyl-(pentapeptide)pyrophosphoryl-undecaprenol N-acetylglucosamine transferase, EC 2.4.1.227
   UDP-N-acetyl-alpha-D-glucosamine(2-) + Undecaprenyl-diphospho-N-acetylmuramoyl-L-alanyl-D-glutamyl-meso-2,6-diaminopimeloyl-D-alanyl-D-alanine => proton + Undecaprenyl-diphospho-N-acetylmuramoyl-(N-acetylglucosamine)-L-ala-D-glu-meso-2,6-diaminopimeloyl-D-ala-D-ala + UDP  (cytosol)
   Genes: g.28337.CDS.1175

12. glutamine synthetase (uaagmda), EC 6.3.1.2
   ATP + Ammonium + Undecaprenyl-diphospho-N-acetylmuramoyl-(N-acetylglucosamine)-L-ala-D-glu-meso-2,6-diaminopimeloyl-D-ala-D-ala => ADP + proton + hydrogenphosphate + Undecaprenyl-diphospho-N-acetylmuramoyl-(N-acetylglucosamine)-L-alanyl-D-glutaminyl-meso-2,6-diaminopimeloyl-D-alanyl-D-alanine  (cytosol)
   Genes: g.28337.CDS.174

13. Peptidoglycan subunit synthesis
   Peptidoglycan polymer (n-1 subunits) + proton + Undecaprenyl-diphospho-N-acetylmuramoyl-(N-acetylglucosamine)-L-ala-D-glu-meso-2,6-diaminopimeloyl-D-ala-D-ala => Peptidoglycan polymer (n subunits) + carbon dioxide + Undecaprenyl diphosphate  (cytosol)
   Genes: g.28337.CDS.1 or g.28337.CDS.1817 or g.28337.CDS.1724

14. undecaprenyl-diphosphatase
   Water + Undecaprenyl diphosphate => proton + hydrogenphosphate + Undecaprenyl phosphate  (cytosol)
   Genes: g.28337.CDS.1521

15. Teichoic acid glucose substituted export
   Peptidoglycan polymer (n-1 subunits) + Prenol-45n teichoic acid-glucose substituted <=> glycerol teichoic acid (n=45), linked, glucose substituted + Undecaprenyl phosphate  (cytosol)
   Genes: unknown gene

16. Teichoic acid unsubstituted export
   Peptidoglycan polymer (n-1 subunits) + Prenol-45n teichoic acid <=> glycerol teichoic acid (n=45), linked, unsubstituted + Undecaprenyl phosphate  (cytosol)
   Genes: unknown gene

17. Polyglycerol-phosphate alpha-glucosyltransferase
   Prenol-45n teichoic acid + 45 UDPglucose <=> 45 proton + Prenol-45n teichoic acid-glucose substituted + 45 UDP  (cytosol)
   Genes: g.28337.CDS.2033 or g.28337.CDS.590 or g.28337.CDS.2025 or g.28337.CDS.257

18. Ethanolamine ammonia-lyase, EC 4.3.1.7
   Ethanolamine => acetaldehyde + Ammonium  (cytosol)
   Genes: g.28337.CDS.399 or g.28337.CDS.1174

19. glucosamine-1-phosphate N-acetyltransferase, EC 2.3.1.157, 2.3.1.4
   Acetyl-CoA + D-Glucosamine 1-phosphate => N-Acetyl-D-glucosamine 1-phosphate + Coenzyme A + proton  (cytosol)
   Genes: 911104.3.peg.449

20. glutamine synthetase (uaaAgld), EC 6.3.1.2
   ATP + Ammonium + Undecaprenyl-diphospho-N-acetylmuramoyl-(N-acetylglucosamine)-L-alanyl-D-glutamyl-L-lysyl-D-alanyl-D-alanine => ADP + proton + hydrogenphosphate + Undecaprenyl-diphospho-N-acetylmuramoyl-(N-acetylglucosamine)-L-alanyl-D-glutaminyl-L-lysyl-D-alanyl-D-alanine  (cytosol)
   Genes: g.28337.CDS.174

21. Hexadecanoyl(palmitoyl)-glycerol-3-phosphate O-acyltransferase
   Glycerol 3-phosphate + fa6coa,Iso-C16:0 CoA Isohexadecanoyl-CoA <=> 1-hexadecanoyl-sn-glycerol 3-phosphate + Coenzyme A  (cytosol)
   Genes: g.28337.CDS.1645 and g.28337.CDS.1507

22. isoheptadecanoyl-UDP-glucosyltransferase (monoglucosyl)
   1,2-Diisoheptadecanoyl-sn-glycerol + UDPglucose <=> proton + Monoglucosyl-1,2 diisoheptadecanoylglycerol + UDP  (cytosol)
   Genes: unknown gene

23. isoheptadecanoyl-UDP-glucosyltransferase (diglucosyl)
   Monoglucosyl-1,2 diisoheptadecanoylglycerol + UDPglucose <=> Diglucosyl-1,2 diisoheptadecanoylglycerol + proton + UDP  (cytosol)
   Genes: unknown gene

24. isoheptadecanoyl-lipoteichoic acid synthesis (n=24), linked, unsubstituted
   24 CDPglycerol + Diglucosyl-1,2 diisoheptadecanoylglycerol <=> 24 CMP + 24 proton + Isoheptadecanoyllipoteichoic acid (n=24), linked, unsubstituted  (cytosol)
   Genes: unknown gene

25. Isoheptadecanoyl-lipoteichoic acid synthesis n=24 linked glucose substituted
   Isoheptadecanoyllipoteichoic acid (n=24), linked, unsubstituted + 24 UDPglucose <=> 24 proton + Isoheptadecanoyllipoteichoic acid (n=24), linked, glucose substituted + 24 UDP  (cytosol)
   Genes: g.28337.CDS.2033 or g.28337.CDS.257 or g.28337.CDS.2025 or g.28337.CDS.590

26. Isoheptadecanoyl-lipoteichoic acid synthesis n=24 unlinked D-alanine substituted
   24 D-alanine + 24 ATP + Isoheptadecanoyllipoteichoic acid (n=24), linked, unsubstituted => 24 AMP + 24 Water + Isoheptadecanoyllipoteichoic acid (n=24), linked, D-alanine substituted + 24 Diphosphate  (cytosol)
   Genes: g.28337.CDS.409

27. isoheptadecanoyl-lipoteichoic acid synthesis (n=24), linked, N-acetylglucosamine substituted
   Isoheptadecanoyllipoteichoic acid (n=24), linked, unsubstituted + 24 UDP-N-acetyl-alpha-D-glucosamine(2-) <=> 24 proton + Isoheptadecanoyllipoteichoic acid (n=24), linked, N-acetyl-D-glucosamine + 24 UDP  (cytosol)
   Genes: unknown gene

28. phosphoglucosamine mutase, EC 5.4.2.10
   D-Glucosamine 1-phosphate <=> D-Glucosamine 6-phosphate  (cytosol)
   Genes: 911104.3.peg.1726 or 911104.3.peg.218

29. Stearoyl-glycerol-3-phosphate O-acyltransferase
   Glycerol 3-phosphate + Stearoyl-CoA (n-C18:0CoA) => 1-octadecanoyl-sn-glycerol 3-phosphate + Coenzyme A  (cytosol)
   Genes: g.28337.CDS.1507 and g.28337.CDS.1645

30. Stearoyl-UDP-glucosyltransferase monoglucosyl
   1,2-Diacyl-sn-glycerol (dioctadecanoyl, n-C18:0) + UDPglucose => proton + Monoglucosyl-1,2 distearoylglycerol + UDP  (cytosol)
   Genes: unknown gene

31. Stearoyl-UDP-glucosyltransferase diglucosyl
   Monoglucosyl-1,2 distearoylglycerol + UDPglucose => Diglucosyl-1,2 distearoylglycerol + proton + UDP  (cytosol)
   Genes: unknown gene

32. stearoyl-lipoteichoic acid synthesis (n=24), linked, unsubstituted
   24 CDPglycerol + Diglucosyl-1,2 distearoylglycerol <=> 24 CMP + 24 proton + Stearoyllipoteichoic acid (n=24), linked, unsubstituted  (cytosol)
   Genes: unknown gene

33. Stearoyl-lipoteichoic acsd synthesis n=24 linked glucose substituted
   Stearoyllipoteichoic acid (n=24), linked, unsubstituted + 24 UDPglucose <=> 24 proton + Stearoyllipoteichoic acid (n=24), linked, glucose substituted + 24 UDP  (cytosol)
   Genes: g.28337.CDS.2033 or g.28337.CDS.2025 or g.28337.CDS.257 or g.28337.CDS.590

34. Stearoyl-lipoteichoic acid synthesis n=24 unlinked D-alanine substituted
   24 D-alanine + 24 ATP + Stearoyllipoteichoic acid (n=24), linked, unsubstituted => 24 AMP + 24 Water + 24 Diphosphate + Stearoyllipoteichoic acid (n=24), linked, D-alanine substituted  (cytosol)
   Genes: g.28337.CDS.409

35. stearoyl-lipoteichoic acid synthesis (n=24), linked, N-acetylglucosamine substituted
   Stearoyllipoteichoic acid (n=24), linked, unsubstituted + 24 UDP-N-acetyl-alpha-D-glucosamine(2-) <=> 24 proton + Stearoyllipoteichoic acid (n=24), linked, N-acetyl-D-glucosamine + 24 UDP  (cytosol)
   Genes: unknown gene

36. Tetradecanoyl-CoA(myristoyl)-glycerol-3-phosphate O-acyltransferase
   Glycerol 3-phosphate + Tetradecanoyl-CoA (n-C14:0CoA) <=> 1-tetradecanoyl-sn-glycerol 3-phosphate + Coenzyme A  (cytosol)
   Genes: g.28337.CDS.1507 and g.28337.CDS.1645

37. anteisoheptadecanoyl-lipoteichoic acid synthesis (n=24), linked, unsubstituted
   24 CDPglycerol + Diglucosyl-1,2 dianteisoheptadecanoylglycerol <=> Anteisoheptadecanoyllipoteichoic acid (n=24), linked, unsubstituted + 24 CMP + 24 proton  (cytosol)
   Genes: unknown gene

38. Anteisoheptadecanoyl-lipoteichoic acid synthesis n=24 linked glucose substituted
   Anteisoheptadecanoyllipoteichoic acid (n=24), linked, unsubstituted + 24 UDPglucose <=> Anteisoheptadecanoyllipoteichoic acid (n=24), linked, glucose substituted + 24 proton + 24 UDP  (cytosol)
   Genes: g.28337.CDS.257 or g.28337.CDS.2025 or g.28337.CDS.590 or g.28337.CDS.2033

39. Anteisoheptadecanoyl-lipoteichoic acid synthesis n=24 unlinked D-alanine substituted
   Anteisoheptadecanoyllipoteichoic acid (n=24), linked, unsubstituted + 24 D-alanine + 24 ATP => Anteisoheptadecanoyllipoteichoic acid (n=24), linked, D-alanine substituted + 24 AMP + 24 Water + 24 Diphosphate  (cytosol)
   Genes: g.28337.CDS.409

40. anteisoheptadecanoyl-lipoteichoic acid synthesis (n=24), linked, N-acetylglucosamine substituted
   Anteisoheptadecanoyllipoteichoic acid (n=24), linked, unsubstituted + 24 UDP-N-acetyl-alpha-D-glucosamine(2-) <=> Anteisoheptadecanoyllipoteichoic acid (n=24), linked, N-acetyl-D-glucosamine + 24 proton + 24 UDP  (cytosol)
   Genes: unknown gene

41. Myristoyl-lipoteichoic acid synthesis n=24 linked glucose substituted
   Myristoyllipoteichoic acid (n=24), linked, unsubstituted + 24 UDPglucose <=> 24 proton + Myristoyllipoteichoic acid (n=24), linked, glucose substituted + 24 UDP  (cytosol)
   Genes: g.28337.CDS.2033 or g.28337.CDS.590 or g.28337.CDS.2025 or g.28337.CDS.257

42. Palmitoyl-lipoteichoic acid synthesis n=24 linked glucose substituted
   Palmitoyllipoteichoic acid (n=24), linked, unsubstituted + 24 UDPglucose <=> 24 proton + Palmitoyllipoteichoic acid (n=24), linked, glucose substituted + 24 UDP  (cytosol)
   Genes: g.28337.CDS.257 or g.28337.CDS.2025 or g.28337.CDS.590 or g.28337.CDS.2033

43. Anteisopentadecanoyl-lipoteichoic acid synthesis n=24 linked glucose substituted
   Anteisopentadecanoyllipoteichoic acid (n=24), linked, unsubstituted + 24 UDPglucose <=> Anteisopentadecanoyllipoteichoic acid (n=24), linked, glucose substituted + 24 proton + 24 UDP  (cytosol)
   Genes: g.28337.CDS.2025 or g.28337.CDS.257 or g.28337.CDS.590 or g.28337.CDS.2033

44. Isotetradecanoyl-lipoteichoic acid synthesis n=24 linked glucose substituted
   Isotetradecanoyllipoteichoic acid (n=24), linked, unsubstituted + 24 UDPglucose <=> 24 proton + Isotetradecanoyllipoteichoic acid (n=24), linked, glucose substituted + 24 UDP  (cytosol)
   Genes: g.28337.CDS.590 or g.28337.CDS.257 or g.28337.CDS.2025 or g.28337.CDS.2033

45. Isopentadecanoyl-lipoteichoic acid synthesis n=24 linked glucose substituted
   Isopentadecanoyllipoteichoic acid (n=24), linked, unsubstituted + 24 UDPglucose <=> 24 proton + Isopentadecanoyllipoteichoic acid (n=24), linked, glucose substituted + 24 UDP  (cytosol)
   Genes: g.28337.CDS.2025 or g.28337.CDS.257 or g.28337.CDS.590 or g.28337.CDS.2033

46. Isohexadecanoyl-lipoteichoic acid synthesis n=24 linked glucose substituted
   Isohexadecanoyllipoteichoic acid (n=24), linked, unsubstituted + 24 UDPglucose <=> 24 proton + Isohexadecanoyllipoteichoic acid (n=24), linked, glucose substituted + 24 UDP  (cytosol)
   Genes: g.28337.CDS.590 or g.28337.CDS.257 or g.28337.CDS.2025 or g.28337.CDS.2033

47. Myristoyl-lipoteichoic acid synthesis n=24 unlinked D-alanine substituted
   24 D-alanine + 24 ATP + Myristoyllipoteichoic acid (n=24), linked, unsubstituted => 24 AMP + 24 Water + Myristoyllipoteichoic acid (n=24), linked, D-alanine substituted + 24 Diphosphate  (cytosol)
   Genes: g.28337.CDS.409

48. Palmitoyl-lipoteichoic acid synthesis n=24 unlinked D-alanine substituted
   24 D-alanine + 24 ATP + Palmitoyllipoteichoic acid (n=24), linked, unsubstituted => 24 AMP + 24 Water + Palmitoyllipoteichoic acid (n=24), linked, D-alanine substituted + 24 Diphosphate  (cytosol)
   Genes: g.28337.CDS.409

49. Anteisopentadecanoyl-lipoteichoic acid synthesis n=24 unlinked D-alanine substituted
   Anteisopentadecanoyllipoteichoic acid (n=24), linked, unsubstituted + 24 D-alanine + 24 ATP => Anteisopentadecanoyllipoteichoic acid (n=24), linked, D-alanine substituted + 24 AMP + 24 Water + 24 Diphosphate  (cytosol)
   Genes: g.28337.CDS.409

50. Isotetradecanoyl-lipoteichoic acid synthesis n=24 unlinked D-alanine substituted
   24 D-alanine + 24 ATP + Isotetradecanoyllipoteichoic acid (n=24), linked, unsubstituted => 24 AMP + 24 Water + Isotetradecanoyllipoteichoic acid (n=24), linked, D-alanine substituted + 24 Diphosphate  (cytosol)
   Genes: g.28337.CDS.409

51. Isopentadecanoyl-lipoteichoic acid synthesis n=24 unlinked D-alanine substituted
   24 D-alanine + 24 ATP + Isopentadecanoyllipoteichoic acid (n=24), linked, unsubstituted => 24 AMP + 24 Water + Isopentadecanoyllipoteichoic acid (n=24), linked, D-alanine substituted + 24 Diphosphate  (cytosol)
   Genes: g.28337.CDS.409

52. Isohexadecanoyl-lipoteichoic acid synthesis n=24 unlinked D-alanine substituted
   24 D-alanine + 24 ATP + Isohexadecanoyllipoteichoic acid (n=24), linked, unsubstituted => 24 AMP + 24 Water + Isohexadecanoyllipoteichoic acid (n=24), linked, D-alanine substituted + 24 Diphosphate  (cytosol)
   Genes: g.28337.CDS.409

53. UDP-N-acetylenolpyruvoylglucosamine reductase, EC 1.3.1.98
   proton + Nicotinamide adenine dinucleotide phosphate - reduced + UDP-N-acetyl-3-O-(1-carboxyvinyl)-D-glucosamine => Nicotinamide adenine dinucleotide phosphate + UDP-N-acetylmuramate  (cytosol)
   Genes: g.28337.CDS.184

54. UDP-N-acetylmuramoyl-L-alanine synthetase, EC 6.3.2.8
   L-alanine + ATP + UDP-N-acetylmuramate => ADP + proton + hydrogenphosphate + UDP-N-acetylmuramoyl-L-alanine  (cytosol)
   Genes: g.28337.CDS.1204

55. UDP-N-acetylmuramoyl-L-alanyl-D-glutamate synthetase, EC 6.3.2.9
   ATP + D-Glutamate + UDP-N-acetylmuramoyl-L-alanine => ADP + proton + hydrogenphosphate + UDP-N-acetylmuramoyl-L-alanyl-D-glutamate  (cytosol)
   Genes: g.28337.CDS.1090

56. UDP-N-acetylmuramoyl-L-alanyl-D-glutamyl-meso-2,6-diaminopimelate synthetase, EC 6.3.2.13
   meso-2,6-Diaminoheptanedioate + ATP + UDP-N-acetylmuramoyl-L-alanyl-D-glutamate => ADP + proton + hydrogenphosphate + UDP-N-acetylmuramoyl-L-alanyl-D-gamma-glutamyl-meso-2,6-diaminopimelate  (cytosol)
   Genes: unknown gene

57. UDP-N-acetylmuramoyl-L-alanyl-D-glutamyl-meso-2,6-diaminopimeloyl-D-alanyl-D-alanine synthetase, EC 6.3.2.10
   D-Alanyl-D-alanine + ATP + UDP-N-acetylmuramoyl-L-alanyl-D-gamma-glutamyl-meso-2,6-diaminopimelate => ADP + proton + hydrogenphosphate + UDP-N-acetylmuramoyl-L-alanyl-D-glutamyl-meso-2,6-diaminopimeloyl-D-alanyl-D-alanine  (cytosol)
   Genes: g.28337.CDS.991

58. Undecaprenyl diphosphate synthase, EC 2.5.1, 2.5.1.31, 2.5.1.
   Farnesyl diphosphate + 8 Isopentenyl diphosphate => 8 Diphosphate + Undecaprenyl diphosphate  (cytosol)
   Genes: g.28337.CDS.743

59. URFGTT, EC 2.1.1.163, 2.1.1.201
   2-Octaprenyl-6-methoxy-1,4-benzoquinone + S-Adenosyl-L-methionine => 2-Octaprenyl-3-methyl-6-methoxy-1,4-benzoquinone + S-Adenosyl-L-homocysteine + proton  (cytosol)
   Genes: g.28337.CDS.1811

Genes: g.28337.CDS.409, g.28337.CDS.378, g.28337.CDS.488, g.28337.CDS.762, g.28337.CDS.1273, g.28337.CDS.399, g.28337.CDS.1174, 911104.3.peg.449, g.28337.CDS.174, g.28337.CDS.1645, g.28337.CDS.1507, g.28337.CDS.1, g.28337.CDS.1817, g.28337.CDS.1724, 911104.3.peg.1726, 911104.3.peg.218, g.28337.CDS.2033, g.28337.CDS.590, g.28337.CDS.2025, g.28337.CDS.257, g.28337.CDS.1175, g.28337.CDS.1090, g.28337.CDS.1204, g.28337.CDS.184, g.28337.CDS.1521, g.28337.CDS.743, g.28337.CDS.991, g.28337.CDS.1811